M_acetivorans_iMB745 (ankueken/concordant_complexes): Reactions with no subsystem
Organism: Methanosarcina acetivorans C2A
114 reactions and 111 genes.

reaction | equation | compartment | EC | gene rule | PMID
2H3MOAOX | (R)-2,3-Dihydroxy-3-methylbutanoate + NADP+ <=> 2h3moa + H+ + NADPH | cytoplasm | - | ilvC | -
2MBCOAS | 2mbr + ATP + CoA => 2-Methylbutanoyl-CoA + AMP + Diphosphate | cytoplasm | - | MA_RS15265 | -
2MOPRED | 2-Methyl-3-oxopropanoate + H2O + NAD+ => 2 H+ + Methylmalonate + NADH | cytoplasm | - | MA_RS15015 | -
ACCOAL2r | ATP + CoA + Propionate (n-C3:0) <=> ADP + Phosphate + Propanoyl-CoA | cytoplasm | - | MA_RS16560 and MA_RS18790 | -
ADCBHBIR | Adenosylcobalamin-HBI + H2O => 5hbc_red + Adenosine + H+ | cytoplasm | - | - | -
5HBCOX | 2 5hbc_red + 2 H+ => 2 5hbc + Hydrogen | cytoplasm | - | - | -
5HBCR | 5hbc + ATP + Ferredoxin (reduced) 2[4Fe-4S] + H2O => 5hbc_red + ADP + Ferredoxin (oxidized) 2[4Fe-4S] + H+ + Phosphate | cytoplasm | - | MA_RS00795 or MA_RS04425 or MA_RS22805 | -
MTR_BYPASS | 5hbc_red + H+ + N5-methyl-tetrahydrosarcinapterin => Tetrahydrosarcinapterin + m5hbc | cytoplasm | - | - | -
FAE | Formaldehyde + Tetrahydrosarcinapterin => H2O + N5,N10-methylene-5,6,7,8-tetrahydromethanopterin | cytoplasm | - | fae | -
trace_met | 0.0009 Acetyl-CoA + 0.044 Adenosylcobalamin-HBI + 0.00929 AMP + 6e-05 CoA + 0.00464 Coenzyme b + 0.191 Coenzyme m + 5e-05 Coenzyme F390 (adenosine) + 5e-05 Coenzyme F390 (guanosine) + 0.00037 f420-2 + 0.00028 f420-3 + 0.00371 f420-4 + 0.00279 f420-5 + 9e-05 f420-6 + 1e-05 f420-7 + 0.019 Coenzyme F430 + 0.219 Tetrahydrosarcinapterin + 0.044 Sym-Homospermidine + 0.191 mfr(b) + 0.0204 NAD+ + 0.00093 NADH + 0.00093 NADP+ + 0.00371 NADPH + 0.243 Putrescine + 3e-05 Succinyl-CoA + 0.00093 5,6,7,8-Tetrahydrofolate => trace_met | cytoplasm | - | - | -
overall | 65 ATP + 0.01 carb_met + 0.04 dna_met + 65 H2O + 0.05 lipid_met + 0.63 protein_met + 0.24 rna_met + 0.04 trace_met => 65 ADP + biomass_met + 65 H+ + 65 Phosphate | cytoplasm | - | - | -
CM5HBCMT | Coenzyme m + m5hbc => 5hbc_red + H+ + Methylcoenzyme m | cytoplasm | - | - | -
MSS | Hydrogen sulfide + m5hbc => 5hbc_red + Methanethiol + H+ | cytoplasm | - | - | -
BSPRR | btnp + 2 Ferredoxin (oxidized) 2[4Fe-4S] + 2 Fe2+ + 2 Hydrogen sulfide => btnp-s2 + 2 Ferredoxin (reduced) 2[4Fe-4S] + 4 H+ | cytoplasm | - | - | -
HDR-2 | f420-2 + 4 Ferredoxin (reduced) 2[4Fe-4S] + 5 H+ + Heterodisulfide => Coenzyme b + Coenzyme m + f420-2h2 + 4 Ferredoxin (oxidized) 2[4Fe-4S] | cytoplasm | - | (hdrA2 or hdrA) and (hdrB or hdrB) and (hdrC or hdrC) and MA_RS15050 | -
ALCD22 L f420 | f420-2 + H+ + lald-L <=> f420-2h2 + Methylglyoxal | cytoplasm | - | - | -
ALR2 f420 | f420-2h2 + Methylglyoxal <=> Acetol cytosol + f420-2 + H+ | cytoplasm | - | MA_RS02210 or MA_RS11895 or MA_RS11905 or MA_RS14435 | -
SULR2 | 3 f420-2 + 3 H2O + Hydrogen sulfide + H+ <=> 3 f420-2h2 + Sulfite | cytoplasm | - | MA_RS17950 or MA_RS23575 | -
F4H2O | 2 f420-2h2 + O2 => 2 f420-2 + 2 H2O + 2 H+ | cytoplasm | - | MA_RS17645 | -
LCYSTS | H+ + pser-L + Sulfite => L-Cysteate + Phosphate | cytoplasm | - | MA_RS17200 | -
6 deoxy 5 ketofructose 1 phosphate synthase 2 (from fdp) | D-Fructose 1,6-bisphosphate + Methylglyoxal <=> 6-deoxy-5-ketofructose 1-phosphate + Glyceraldehyde 3-phosphate | cytoplasm | 2.2.1.11 | MA_RS13900 or MA_RS20300 | -
DKFPASPL | L-Aspartate 4-semialdehyde + 6-deoxy-5-ketofructose 1-phosphate + H+ + NADH => 3,7-dideoxy-D-threo-hepto-2-amino-6-ulosonate + Glyceraldehyde 3-phosphate + NAD+ | cytoplasm | - | MA_RS23960 | -
DGLY3POX | 2 Ferredoxin (oxidized) 2[4Fe-4S] + Glyceraldehyde 3-phosphate + H2O => 3-Phospho-D-glycerate + 2 Ferredoxin (reduced) 2[4Fe-4S] + 3 H+ | cytoplasm | - | MA_RS08900 | -
NIT n1p4 | 16 ATP + 8 Ferredoxin (reduced) 2[4Fe-4S] + 16 H2O + Nitrogen => 16 ADP + 8 Ferredoxin (oxidized) 2[4Fe-4S] + Hydrogen + 6 H+ + 2 Ammonium + 16 Phosphate | cytoplasm | - | (anfK and anfG and anfD) or ((nifH or nifH or MA_RS08480 or MA_RS10570 or cfbC or nifH) and (MA_RS06305 or MA_RS06315 or MA_RS20335) and (MA_RS06300 or MA_RS06320 or MA_RS20340) and nifD and nifK and nifB and nifE and MA_RS20360 and (nifU or nifU)) or (vnfG and vnfD and vnfK and (MA_RS06340 or MA_RS08470) and (MA_RS06345 or MA_RS08475)) | -
CODH2 | Carbon monoxide + 2 Ferredoxin (oxidized) 2[4Fe-4S] + H2O => CO2 + 2 Ferredoxin (reduced) 2[4Fe-4S] + 2 H+ | cytoplasm | - | ((cdhA or cdhA or cdhA) and (acsC or acsC)) or (MA_RS17130 and (cooS or cooS)) | -
GLYALDOX | 2 Ferredoxin (oxidized) 2[4Fe-4S] + D-Glyceraldehyde + H2O => 2 Ferredoxin (reduced) 2[4Fe-4S] + glyc-R + 3 H+ | cytoplasm | - | MA_RS15525 or MA_RS20810 | -
DKFPS3 | D-Fructose 1-phosphate + Methylglyoxal <=> 6-deoxy-5-ketofructose 1-phosphate + gald | cytoplasm | - | MA_RS13900 or MA_RS20300 | -
ADSL1 | N6-(1,2-Dicarboxyethyl)-AMP <=> AMP + Fumarate | cytoplasm | - | purB | -
ADSL2 | (S)-2-[5-Amino-1-(5-phospho-D-ribosyl)imidazole-4-carboxamido]succinate <=> 5-Amino-1-(5-Phospho-D-ribosyl)imidazole-4-carboxamide + Fumarate | cytoplasm | - | purB | -
ATPFORTRX | 5-Amino-1-(5-Phospho-D-ribosyl)imidazole-4-carboxamide + ATP + Formate => ADP + 5-Formamido-1-(5-phospho-D-ribosyl)imidazole-4-carboxamide + Phosphate | cytoplasm | - | MA_RS01105 or MA_RS19220 | -
ALCD19x | D-Glyceraldehyde + H+ + NADPH => Glycerol + NADP+ | cytoplasm | - | MA_RS13700 | -
ALCD20x | 2-Propanol + NAD+ <=> Acetone + H+ + NADH | cytoplasm | - | MA_RS13700 | -
ASNTRS2-1 | asp-L + ATP + TRNA Asn C10H17O10PR2 => AMP + asntrna(asp) + Diphosphate | cytoplasm | - | aspS | -
ASNTRS2-2 | asntrna(asp) + ATP + gln-L + H2O => ADP + L-Asparaginyl-tRNA(Asn) + glu-L + H+ + Phosphate | cytoplasm | - | gatC and gatA and gatB | -
APAT2 | 2-Oxoglutarate + ala-B <=> glu-L + Malonate semialdehyde | cytoplasm | - | MA_RS15010 | -
DAPNH4T | glu-L + H2O + 2,3,4,5-Tetrahydrodipicolinate => 26dap-LL + 2-Oxoglutarate | cytoplasm | - | MA_RS08890 | -
GLUDyi | 2-Oxoglutarate + H+ + NADPH + Ammonium => glu-L + H2O + NADP+ | cytoplasm | - | MA_RS16565 | -
MFRBS | 4gggaepmamfr + glu-L => H2O + mfr(b) | cytoplasm | - | - | -
MFRS10 | 4gaepmamfr + glu-L => 4ggaepmamfr + H2O | cytoplasm | - | - | -
MFRS11 | 4ggaepmamfr + glu-L => 4gggaepmamfr + H2O | cytoplasm | - | - | -
MFRS7 | 2frald + glu-L => 2mafr + 2-Oxoglutarate | cytoplasm | - | - | -
MFRS8 | 2mafr + Tyramine => aepmamfr + Phosphate | cytoplasm | - | - | -
MFRS9 | aepmamfr + glu-L => 4gaepmamfr + H2O | cytoplasm | - | - | -
protein_met | 0.62 ala-L + 0.4 arg-L + 0.4 asn-L + 0.48 asp-L + 0.11 cys-L + 0.23 gln-L + 0.71 glu-L + 0.65 Glycine + 0.15 his-L + 0.66 ile-L + 0.85 leu-L + 0.59 lys-L + 0.21 met-L + 0.4 phe-L + 0.36 pro-L + 0.62 ser-L + 0.49 thr-L + 0.09 trp-L + 0.33 tyr-L + 0.62 val-L => protein_met | cytoplasm | - | - | -
ASPO2x | asp-L + NAD+ => H+ + Iminoaspartate + NADH | cytoplasm | - | MA_RS04980 | -
4 carboxymuconolactone decarboxylase | 2c25dho + H+ => 5-Oxo-4,5-dihydrofuran-2-acetate + CO2 | cytoplasm | 4.1.1.44 | MA_RS02150 or MA_RS12840 | -
CODH2_SIDERXN | Carbon monoxide + H2O => Formate + H+ | cytoplasm | - | (acsC or acsC) and (cdhA or cdhA or cdhA) | -
CODH3 | Carbon monoxide + CoA + N5-methyl-tetrahydrosarcinapterin => Acetyl-CoA + Tetrahydrosarcinapterin | cytoplasm | - | (cdhD or cdhD) and (cdhC or cdhC) and (cdhB or cdhB) | -
ACACT1 | 2 Acetyl-CoA <=> Acetoacetyl-CoA + CoA | cytoplasm | - | MA_RS21100 | -
HMGCOASi | Acetoacetyl-CoA + Acetyl-CoA + H2O => CoA + H+ + Hydroxymethylglutaryl CoA | cytoplasm | - | MA_RS21095 | -
HMGCOARi | 2 H+ + Hydroxymethylglutaryl CoA + 2 NADPH <=> CoA + mev-R + 2 NADP+ | cytoplasm | - | hmgA | -
R2MMALSYN | Acetyl-CoA + H2O + Pyruvate => CoA + H+ + r2mmal | cytoplasm | - | MA_RS19760 | -
CTPRIBFLVTX | CTP + Riboflavin => CDP + FMN + H+ | cytoplasm | - | MA_RS02875 | -
CYTK5 | CTP + DCMP <=> CDP + DCDP | cytoplasm | - | cmk | -
FMNAT CTP | CTP + FMN + H+ => fcd + Diphosphate | cytoplasm | - | MA_RS09475 | -
FMNAT GTP | FMN + GTP + H+ => fgd + Diphosphate | cytoplasm | - | MA_RS09475 | -
CYSSr | O-Acetyl-L-serine + Hydrogen sulfide <=> Acetate + cys-L + H+ | cytoplasm | - | cysK | -
DBTSr | ATP + CO2 + 7,8-Diaminononanoate => ADP + Dethiobiotin + 3 H+ + Phosphate | cytoplasm | - | - | -
DGLYOX | D-Glyceraldehyde + H2O + NAD+ => glyc-R + 2 H+ + NADH | cytoplasm | - | MA_RS15015 | -
DHDPRx | NAD+ + 2,3,4,5-Tetrahydrodipicolinate <=> 2,3-Dihydrodipicolinate + H+ + NADH | cytoplasm | - | dapB | -
DHQAT | 3-Dehydroquinate + Ammonium => 4adhq + H2O | cytoplasm | - | - | -
4DHSS | 4adhq => 4adhs + H2O + H+ | cytoplasm | - | - | -
4DHSD | 4adhs + 2 H+ + NADH => 4as + NAD+ | cytoplasm | - | - | -
4ASD | 4as => 4das + H2O | cytoplasm | - | - | -
ADCL2 | 4das => 4-Aminobenzoate + H2O + H+ | cytoplasm | - | - | -
DHQD | 3-Dehydroquinate => 3-Dehydroshikimate + H2O | cytoplasm | - | aroD | -
G5SADr | L-Glutamate 5-semialdehyde => 1-Pyrroline-5-carboxylate + H2O + H+ | cytoplasm | - | - | -
P5CRy | NADP+ + pro-L <=> 1-Pyrroline-5-carboxylate + 2 H+ + NADPH | cytoplasm | - | pylD or proC | -
PYRS-1 | 1-Pyrroline-5-carboxylate + S-Adenosyl-L-methionine => 1pyr4m5c + S-Adenosyl-L-homocysteine + H+ | cytoplasm | - | pylB | -
PYRS-2 | 1pyr4m5c + ATP + lys-L => ADP + H+ + Phosphate + pyr-L | cytoplasm | - | pylC | -
PYRTRS | ATP + pyr-L + TRNA(Ala) => AMP + Diphosphate + pyrtrna | cytoplasm | - | pylS | -
GALTNS | UDPgalactose => galactan + H+ + UDP | cytoplasm | - | - | -
carb_met | 0.06 galactan + 1.27 Glycogen + 2.49 polyacgal + 1.6 polyglcur => carb_met | cytoplasm | - | - | -
GCC | Dihydrolipolprotein H2S2X + NAD+ => H+ + Lipoylprotein S2X + NADH | cytoplasm | - | MA_RS08565 | -
GGDPRED | Geranylgeranyl diphosphate + 3 H+ + 3 NADPH => 3 NADP+ + phydp | cytoplasm | - | MA_RS07705 | -
GK adp | ADP + glc-D => AMP + D-Glucose 6-phosphate + H+ | cytoplasm | - | MA_RS18600 or pfkC | -
GTPCHIII | GTP + 3 H2O => fapy + 2 H+ + 2 Phosphate | cytoplasm | - | - | -
FAPH | fapy + H2O => 2 5 Diamino 6 hydroxy 4 5 phosphoribosylamino pyrimidine + Formate + H+ | cytoplasm | - | - | -
GTPCHIV | GTP + H2O => 7,8-dihydronepterin 2' :3'-cyclicphosphate + Formate + Diphosphate | cytoplasm | - | mptA | -
LCAD | H2O + lald-L + NAD+ => 2 H+ + lac-L + NADH | cytoplasm | - | MA_RS15015 or MA_RS21325 | -
MFRS1 | Dihydroxyacetone phosphate + H2O + Phosphoenolpyruvate => mfrbi1 | cytoplasm | - | - | -
MFRS2 | mfrbi1 => mfrbi2 + Phosphate | cytoplasm | - | - | -
MFRS3 | mfrbi2 => H2O + mfrbi3 | cytoplasm | - | - | -
MFRS4 | mfrbi3 => mfrbi4 | cytoplasm | - | - | -
MFRS5 | mfrbi4 => 24sf + H2O | cytoplasm | - | - | -
MFRS6 | 24sf + ATP + H+ + NADH => 2frald + ADP + NAD+ + Phosphate | cytoplasm | - | - | -
NAPRTr | Nicotinate D-ribonucleotide + Diphosphate <=> H+ + Nicotinate + 5-Phospho-alpha-D-ribose 1-diphosphate | cytoplasm | - | pncB | -
PRPPP | H2O + 5-Phospho-alpha-D-ribose 1-diphosphate => H+ + Phosphate + D-Ribose 1,5-bisphosphate | cytoplasm | 3.6.1 | MA_RS14970 | -
RBPI | D-Ribose 1,5-bisphosphate <=> D-Ribulose 1,5-bisphosphate | cytoplasm | 5.3.1.29 | MA_RS14970 | -
NBAHH | L-Carnosine + H2O <=> ala-B + H+ + his-L | cytoplasm | - | MA_RS13815 | -
PPTS | ala-B + ATP + ppant-R => D-4'-Phosphopantothenate + AMP + H+ + Diphosphate | cytoplasm | - | MA_RS06635 | -
HCARNHYD | 4-Aminobutanoate + H+ + his-L => H2O + Homocarnosine | cytoplasm | - | MA_RS13815 | -
NNAT | ATP + H+ + Nicotinate D-ribonucleotide => Deamino-NAD+ + Diphosphate | cytoplasm | - | MA_RS19440 | -
PFK adp | ADP + D-Fructose 6-phosphate => AMP + D-Fructose 1,6-bisphosphate + H+ | cytoplasm | - | pfkC | -
FBP2 | D-Fructose 1,6-bisphosphate + H2O => D-Fructose 1-phosphate + Phosphate | cytoplasm | - | - | -
PGAMS | UDP-N-acetyl-D-glucosamine => H+ + polyacgal + UDP | cytoplasm | - | - | -
PGLCURS | UDP-D-glucuronate => H+ + polyglcur + UDP | cytoplasm | - | - | -
PMVD | R 5 Phosphomevalonate + H+ => CO2 + H2O + ipp | cytoplasm | - | MA_RS03160 | -
IPPK | ATP + ipp => ADP + Isopentenyl diphosphate | cytoplasm | - | MA_RS03170 | -
IPDPH | H2O + Isopentenyl diphosphate <=> Methyl-3-hydroxyl diphosphate | cytoplasm | - | - | -
OCTDPSYN | All-trans-Heptaprenyl diphosphate + Isopentenyl diphosphate => All-trans-Octaprenyl diphosphate + Diphosphate | cytoplasm | - | MA_RS21655 | -
POK | ATP + pant-R => ADP + H+ + ppant-R | cytoplasm | - | MA_RS06635 | -
PRE2DC | Dihydrosirohydrochlorin + 2 H+ => 2 CO2 + ddcdscl | cytoplasm | - | - | -
PHEMES | ddcdscl + Fe2+ + 3 NAD+ => 2 Acetate + 2 CO2 + 4 H+ + 3 NADH + Protoheme | cytoplasm | - | - | -
PRMICIi | 1-(5-Phosphoribosyl)-5-[(5-phosphoribosylamino)methylideneamino]imidazole-4-carboxamide <=> 5-[(5-phospho-1-deoxyribulos-1-ylamino)methylideneamino]-1-(5-phosphoribosyl)imidazole-4-carboxamide | cytoplasm | - | hisA or MA_RS23175 | -
PYRFALDC | Formaldehyde + H+ + Pyruvate => Acetol cytosol + CO2 | cytoplasm | - | ilvN and MA_RS19755 | -
THRPS | ATP + thr-L => ADP + H+ + L-Threonine O-3-phosphate | cytoplasm | - | - | -
TMPKr | ATP + Thiamin monophosphate <=> ADP + Thiamine diphosphate | cytoplasm | - | thiL | -
2OBUTHE2THPPTRX | 2-Oxobutanoate + he2thpp <=> (S)-2-Aceto-2-hydroxybutanoate + Thiamine diphosphate | cytoplasm | - | MA_RS07040 and MA_RS10205 | -
PYRTHMPPTRX | H+ + Pyruvate + Thiamine diphosphate => CO2 + he2thpp | cytoplasm | - | (MA_RS07040 or MA_RS10205 or MA_RS19755) and ilvN | -
ALACCBX | he2thpp + Pyruvate => alac-S + Thiamine diphosphate | cytoplasm | - | MA_RS07040 and MA_RS10205 | -
dna_met | 0.58 DATP + 0.44 DCTP + 0.44 DGTP + 0.59 DTTP => dna_met + 2.05 Diphosphate | cytoplasm | - | - | -
lipid_met | 0.057 2-O-(3'-hydroxy)phytanyl-3-O-phytanyl-sn-glycero-l-phosphoethanolamine + 0.214 2-O-(3'-hydroxy)phytanyl-3-O-phytanyl-sn-glycerol-1-phospho-3'-sn-glycerol + 0.287 2-O-(3'-hydroxyl)phytanyl-3-O-phytanyl-sn-glycero-1-phospho-myo-inositol + 0.244 2-O-(3'-hydroxy)phytanyl-3-O-phytanyl-sn-glycero-l-phosphoserine + 0.005 2,3-O-phytanyl-sn-glycero-1-phosphoethanolamine + 0.005 2,3-di-O-phytanyl-sn-glycerol-1-phospho-3'-sn-glycerol + 0.027 2,3-O-phytanyl-sn-glycero-1-phospho-myo-inositol + 0.011 2,3-O-phytanyl-sn-glycero-1-phosphoserine + 0.148 Glucosaminyl archaetidyl-myo-inositol => lipid_met | cytoplasm | - | - | -
rna_met | 0.48 ATP + 0.42 CTP + 0.5 GTP + 0.6 UTP => 2 Diphosphate + rna_met | cytoplasm | - | - | -